A KEGG organism pathway
Organism: Amycolatopsis sp. FBCC-B4732 (Prokaryotes > Bacteria > Actinomycetota > Amycolatopsis)
Genes are placed on KEGG's reference pathway by orthology. The organism may not use every step.
Only part of this genome's gene assignments is listed here.

[Reaction sequence 1 (genes listed for only part of it)]
Step 1: trans-Cinnamate => cis-3-(3-Carboxyethenyl)-3,5-cyclohexadiene-1,2-diol. trans-Cinnamate + Oxygen + NADH + H+ <=> cis-3-(3-Carboxyethenyl)-3,5-cyclohexadiene-1,2-diol + NAD+ (R06783, EC 1.14.12.19). Catalysed by 3-phenylpropionate/trans-cinnamate dioxygenase ferredoxin reductase component: MUY14_15460, MUY14_27335, MUY14_34635.
Step 2: cis-3-(3-Carboxyethenyl)-3,5-cyclohexadiene-1,2-diol => trans-2,3-Dihydroxycinnamate. Reaction R06785.
Step 3: From the substrate of step 1: trans-Cinnamate => trans-3-Hydroxycinnamate. Reaction R06781.
Step 4: trans-3-Hydroxycinnamate => trans-2,3-Dihydroxycinnamate. Reaction R06787.
Step 5: trans-2,3-Dihydroxycinnamate => 2-Hydroxy-6-ketononatrienedioate. trans-2,3-Dihydroxycinnamate + Oxygen <=> 2-Hydroxy-6-ketononatrienedioate (R06788, EC 1.13.11.16). Catalysed by 2,3-dihydroxyphenylpropionate 1,2-dioxygenase: MUY14_09670.
Step 6: 2-Hydroxy-6-ketononatrienedioate => 2-Hydroxy-2,4-pentadienoate. Reaction R06789.
Step 7: 2-Hydroxy-2,4-pentadienoate => 4-Hydroxy-2-oxopentanoate. 2-Hydroxy-2,4-pentadienoate + H2O <=> 4-Hydroxy-2-oxopentanoate (R02601, EC 4.2.1.80). Catalysed by 2-keto-4-pentenoate hydratase: MUY14_40595.
Step 8: 4-Hydroxy-2-oxopentanoate => Acetaldehyde. Acetaldehyde + Pyruvate <=> 4-Hydroxy-2-oxopentanoate (R00750, EC 4.1.3.39). Catalysed by 4-hydroxy 2-oxovalerate aldolase: dmpG (MUY14_17685).
Step 9: Acetaldehyde => Acetyl-CoA. Acetaldehyde + CoA + NAD+ <=> Acetyl-CoA + NADH + H+ (R00228, EC 1.2.1.10). Catalysed by acetaldehyde dehydrogenase: MUY14_17690.

[Further reactions]
- 2-Hydroxymuconate <=> gamma-Oxalocrotonate (R03966, EC 5.3.2.6). Catalysed by 4-oxalocrotonate tautomerase: MUY14_06260, MUY14_39435.
- gamma-Oxalocrotonate => 2-Hydroxy-2,4-pentadienoate. gamma-Oxalocrotonate <=> 2-Hydroxy-2,4-pentadienoate + CO2 (R02602, EC 4.1.1.77). Catalysed by 2-oxo-3-hexenedioate decarboxylase: MUY14_40600.
- 2-Hydroxy-5-methyl-cis,cis-muconate <=> 2-Oxo-5-methyl-cis-muconate (R05389, EC 5.3.2.6). Catalysed by 4-oxalocrotonate tautomerase: MUY14_06260, MUY14_39435.
- 2-Oxo-5-methyl-cis-muconate => 2-Hydroxy-cis-hex-2,4-dienoate. 2-Oxo-5-methyl-cis-muconate <=> 2-Hydroxy-cis-hex-2,4-dienoate + CO2 (R05374, EC 4.1.1.77). Catalysed by 2-oxo-3-hexenedioate decarboxylase: MUY14_40600.
- p-Tolualdehyde => Toluate. p-Tolualdehyde + NADP+ + H2O <=> Toluate + NADPH + H+ (R05289, EC 1.2.1.28). Catalysed by benzaldehyde dehydrogenase (NAD): MUY14_06850.
- 2-Methylbenzaldehyde => o-Toluate. 2-Methylbenzaldehyde + NADP+ + H2O <=> o-Toluate + NADPH + H+ (R05663, EC 1.2.1.28). Catalysed by benzaldehyde dehydrogenase (NAD): MUY14_06850.
- 3-Methylbenzaldehyde => m-Methylbenzoate. 3-Methylbenzaldehyde + NADP+ + H2O <=> m-Methylbenzoate + NADPH + H+ (R05664, EC 1.2.1.28). Catalysed by benzaldehyde dehydrogenase (NAD): MUY14_06850.
- 2-Hydroxy-5-carboxymethylmuconate semialdehyde => 5-Carboxymethyl-2-hydroxymuconate. 2-Hydroxy-5-carboxymethylmuconate semialdehyde + NAD+ + H2O <=> 5-Carboxymethyl-2-hydroxymuconate + NADH + H+ (R04418, EC 1.2.1.60). Catalysed by 5-carboxymethyl-2-hydroxymuconic-semialdehyde dehydrogenase: hpaE (MUY14_14670).
- 2-Oxo-2,3-dihydrofuran-5-acetate => 3-Oxoadipate. 2-Oxo-2,3-dihydrofuran-5-acetate + H2O <=> 3-Oxoadipate (R02991, EC 3.1.1.24). Catalysed by 3-oxoadipate enol-lactonase: pcaD (MUY14_27190).
- Benzaldehyde => Benzoate. Benzaldehyde + NAD+ + H2O <=> Benzoate + NADH + H+ (R01419, EC 1.2.1.28). Catalysed by benzaldehyde dehydrogenase (NAD): MUY14_06850.
- 3,4-Dihydroxybenzoate => 3-Carboxy-cis,cis-muconate. 3,4-Dihydroxybenzoate + Oxygen <=> 3-Carboxy-cis,cis-muconate (R01631, EC 1.13.11.3). Catalysed by protocatechuate 3,4-dioxygenase, alpha subunit: pcaG (MUY14_27195); protocatechuate 3,4-dioxygenase, beta subunit: pcaH (MUY14_27200).
- 3-Carboxy-cis,cis-muconate => 2-Carboxy-2,5-dihydro-5-oxofuran-2-acetate. 2-Carboxy-2,5-dihydro-5-oxofuran-2-acetate <=> 3-Carboxy-cis,cis-muconate (R03307, EC 5.5.1.2). Catalysed by 3-carboxy-cis,cis-muconate cycloisomerase: MUY14_34915.
- 2-Carboxy-2,5-dihydro-5-oxofuran-2-acetate => 2-Oxo-2,3-dihydrofuran-5-acetate. 2-Carboxy-2,5-dihydro-5-oxofuran-2-acetate <=> 2-Oxo-2,3-dihydrofuran-5-acetate + CO2 (R03470, EC 4.1.1.44). Catalysed by 4-carboxymuconolactone decarboxylase: MUY14_11670, pcaC (MUY14_27185), MUY14_30140.
- 4-Hydroxybenzoate => 3,4-Dihydroxybenzoate. 4-Hydroxybenzoate + Oxygen + NADPH + H+ <=> 3,4-Dihydroxybenzoate + NADP+ + H2O (R01298, EC 1.14.13.2). Catalysed by p-hydroxybenzoate 3-monooxygenase: MUY14_11415, MUY14_46445.
- 3-Hydroxybenzaldehyde => 3-Hydroxybenzoate. 3-Hydroxybenzaldehyde + NAD+ + H2O <=> 3-Hydroxybenzoate + NADH + H+ (R07667, EC 1.2.1.28). Catalysed by benzaldehyde dehydrogenase (NAD): MUY14_06850.
- epsilon-Caprolactone => 6-Hydroxyhexanoic acid. epsilon-Caprolactone + H2O <=> 6-Hydroxyhexanoic acid (R03751, EC 3.1.1.17). Catalysed by gluconolactonase: MUY14_27475.
- 3-(2,3-Dihydroxyphenyl)propanoate => 2-Hydroxy-6-oxonona-2,4-diene-1,9-dioate. 3-(2,3-Dihydroxyphenyl)propanoate + Oxygen <=> 2-Hydroxy-6-oxonona-2,4-diene-1,9-dioate (R04376, EC 1.13.11.16). Catalysed by 2,3-dihydroxyphenylpropionate 1,2-dioxygenase: MUY14_09670.
- Phenylpropanoate => cis-3-(Carboxy-ethyl)-3,5-cyclo-hexadiene-1,2-diol. Phenylpropanoate + Oxygen + NADH + H+ <=> cis-3-(Carboxy-ethyl)-3,5-cyclo-hexadiene-1,2-diol + NAD+ (R06782, EC 1.14.12.19). Catalysed by 3-phenylpropionate/trans-cinnamate dioxygenase ferredoxin reductase component: MUY14_15460, MUY14_27335, MUY14_34635.
- 1-Hydroxymethylnaphthalene => 1-Naphthaldehyde. 1-Hydroxymethylnaphthalene + NAD+ <=> 1-Naphthaldehyde + NADH + H+ (R06917, EC 1.1.1.1). Catalysed by alcohol dehydrogenase, propanol-preferring: MUY14_08290.
- (2-Naphthyl)methanol => 2-Naphthaldehyde. (2-Naphthyl)methanol + NAD+ <=> 2-Naphthaldehyde + NADH + H+ (R06927, EC 1.1.1.1). Catalysed by alcohol dehydrogenase, propanol-preferring: MUY14_08290.

Name of this pathway: Degradation of aromatic compounds - Amycolatopsis sp. FBCC-B4732
KEGG pathway aprt01220
Class: Pathway map
